Propanoate metabolism in an organism or community that the file does not name
Subsystem of 2751_or_mb1_mdr_rdr_dp_mb2_lib_bz_fix (JorgeAEP/JorgeEspejel_MasterThesis), a genome-scale metabolic model of an organism or community that the file does not name. It holds 3 reactions and 3 genes.
The model file names no subsystems; reactions are grouped by the subsystem or pathway that their identifiers have in BiGG, VMH, KEGG or MetaCyc, so a group may be only a fragment of its pathway.

1. Acetyl-CoA synthase (propionate), EC 6.2.1.17
   ATP + CoA + Propionate (n-C3:0) => AMP + Propanoyl-CoA + Diphosphate  (cytosol)
   Genes: MPMADM_00981

2. Propionyl-CoA carboxylase, EC 6.4.1.3
   ATP + Bicarbonate + Propanoyl-CoA => ADP + H+ + (S)-Methylmalonyl-CoA + Phosphate  (cytosol)
   Genes: MPMADM_01368 or MPMADM_01508

3. (S)-Methylmalonate semialdehyde:NAD+ oxidoreductase (CoA-propanoylating), EC 1.2.1.27
   CoA + (S)-Methylmalonate semialdehyde + NAD+ => CO2 + NADH + Propanoyl-CoA  (cytosol)